A KEGG organism pathway
Organism: Listeria monocytogenes SLCC5850 (serotype 1/2a) (Prokaryotes > Bacteria > Bacilli > Listeria)
The steps and any description are KEGG's general ones. This genome's genes are matched to them by orthology.

Reaction sequence 1:
1) D-Glucose 1-phosphate => dTDP-glucose. dTTP + D-Glucose 1-phosphate <=> Diphosphate + dTDP-glucose (R02328, EC 2.7.7.24). Catalysed by glucose-1-phosphate thymidylyltransferase: rfbA (LMOSLCC5850_1087).
2) dTDP-glucose => dTDP-4-oxo-6-deoxy-D-glucose. dTDP-glucose <=> dTDP-4-oxo-6-deoxy-D-glucose + H2O (R06513, EC 4.2.1.46). Catalysed by dTDP-glucose 4,6-dehydratase: rfbB (LMOSLCC5850_1089).
3) dTDP-4-oxo-6-deoxy-D-glucose <=> dTDP-4-dehydro-beta-L-rhamnose (R06514, EC 5.1.3.13). Catalysed by dTDP-4-dehydrorhamnose 3,5-epimerase: rfbC (LMOSLCC5850_1088).
4) dTDP-4-dehydro-beta-L-rhamnose => dTDP-L-rhamnose. dTDP-L-rhamnose + NADP+ <=> dTDP-4-dehydro-beta-L-rhamnose + NADPH + H+ (R02777, EC 1.1.1.133). Catalysed by dTDP-4-dehydrorhamnose reductase: rfbD (LMOSLCC5850_1090).

This pathway is Polyketide sugar unit biosynthesis - Listeria monocytogenes SLCC5850 (serotype 1/2a).
KEGG pathway lmoc00523
Class: Metabolism > Metabolism of terpenoids and polyketides

Modules complete in this genome:
dTDP-L-Rha biosynthesis, Glc-1P => dTDP-L-Rha (M00793)
